A KEGG organism pathway
Organism: Corynebacterium diphtheriae CDCE 8392 (Prokaryotes > Bacteria > Actinomycetota > Corynebacterium)
The steps and any description are KEGG's general ones. This genome's genes are matched to them by orthology.

Reaction sequence 1:
1) Acetyl-CoA <=> Acetyl phosphate. Acetyl-CoA + Orthophosphate <=> CoA + Acetyl phosphate (R00230, EC 2.3.1.8). Catalysed by phosphate acetyltransferase: pta (CDCE8392_1932).
2) Acetyl phosphate <=> Acetate. ATP + Acetate <=> ADP + Acetyl phosphate (R00315, EC 2.7.2.1). Catalysed by acetate kinase: ackA (CDCE8392_1931).

Name of this pathway: Taurine and hypotaurine metabolism - Corynebacterium diphtheriae CDCE 8392
KEGG pathway cdd00430
Class: Metabolism > Metabolism of other amino acids

Modules complete in this genome:
* Phosphate acetyltransferase-acetate kinase pathway, acetyl-CoA => acetate (M00579)
